AGORA2 Clostridioides difficile M120: CoA synthesis
Organism: Clostridioides difficile M120
12 reactions and 15 genes.

1. acyl-carrier protein synthase, EC 2.7.8.7
   apoprotein + CoA -> acyl carrier protein + H+ + adenosine 3,5-bismonophosphate(4-)  (cytosol)
   Genes: CDIFFM120_RS18115 or (CDIFFM120_RS13035 or WP_009904978.1 or WP_009905901.1)

2. ATP:Pantothenate 4-Phosphotransferase, EC 2.7.1.33
   ATP + pantetheine <-> ADP + H+ + Pantetheine 4-phosphate  (cytosol)
   Genes: 699035.5.3566_9.peg

3. Phosphopantetheine Adenylyltransferase (Ec 2.7.7.3)
   ATP + H+ + Pantetheine 4-phosphate -> Dephospho-CoA + Diphosphate  (cytosol)
   Genes: 699035.5.2625_15.peg or 699035.5.3425_16.peg

4. Dephospho Coenzyme A Kinase, EC 2.7.1.24
   ATP + Dephospho-CoA -> ADP + CoA + H+  (cytosol)
   Genes: 699035.5.1106_12.peg

5. 2 dehydropantoate formaldehyde lyase 3 methyl 2 oxobutanoate forming
   2-Dehydropantoate <-> 3-methyl-2-oxobutanoate + formaldehyde  (cytosol)
   Genes: CDIFFM120_RS05195 or CDIFFM120_RS01825

6. 3-methyl-2-oxobutanoate hydroxymethyltransferase, EC 2.1.2.11
   3-methyl-2-oxobutanoate + H2O + 5,10-Methylenetetrahydrofolate -> 2-Dehydropantoate + 5,6,7,8-Tetrahydrofolate  (cytosol)
   Genes: 699035.5.1520.peg

7. 2-dehydropantoate 2-reductase, EC 1.1.1.169
   2-Dehydropantoate + H+ + NADPH -> NADP+ + (R)-Pantoate  (cytosol)
   Genes: 699035.5.199.peg

8. pantothenate synthase, EC 6.3.2.1
   beta-alanine + ATP + (R)-Pantoate -> AMP + H+ + (R)-Pantothenate + Diphosphate  (cytosol)
   Genes: 699035.5.1519.peg

9. Pantothenate Kinase, EC 2.7.1.33
   ATP + (R)-Pantothenate -> D-4-Phosphopantothenate + ADP + H+  (cytosol)
   Genes: 699035.5.3566_9.peg

10. Phosphopantothenate-Cysteine Ligase, EC 6.3.2.-, 6.3.2.5
   D-4-Phosphopantothenate + ATP + L-cysteine -> N-((R)-4-Phosphopantothenoyl)-L-cysteine + AMP + H+ + Diphosphate  (cytosol)
   Genes: CDIFFM120_RS13955

11. Phosphopantothenoylcysteine Decarboxylase, EC 4.1.1.36
   N-((R)-4-Phosphopantothenoyl)-L-cysteine + H+ -> CO2 + Pantetheine 4-phosphate  (cytosol)
   Genes: 699035.5.2656.peg

12. (R)-4-Phosphopantothenate:L-Cysteine Ligase Ec:6.3.2.5
   D-4-Phosphopantothenate + CTP + L-cysteine -> N-((R)-4-Phosphopantothenoyl)-L-cysteine + CMP + H+ + Diphosphate  (cytosol)
   Genes: 699035.5.2656.peg

Genes: CDIFFM120_RS05195, CDIFFM120_RS01825, CDIFFM120_RS18115, CDIFFM120_RS13035, WP_009904978.1, WP_009905901.1, 699035.5.1106_12.peg, 699035.5.199.peg, 699035.5.1520.peg, 699035.5.1519.peg, 699035.5.3566_9.peg, 699035.5.2656.peg, CDIFFM120_RS13955, 699035.5.2625_15.peg, 699035.5.3425_16.peg